Fructose and mannose metabolism in Bifidobacterium dentium ATCC 27678
Subsystem of Bifidobacterium dentium ATCC 27678 (cgj-tang/MAMBO_MCMC_run), a genome-scale metabolic model of Bifidobacterium dentium ATCC 27678. It holds 4 reactions and 8 genes.
The model file names no subsystems; reactions are grouped by the subsystem or pathway that their identifiers have in BiGG, VMH, KEGG or MetaCyc, so a group may be only a fragment of its pathway.

1. D-Fructose-6-phosphate D-erythrose-4-phosphate-lyase, EC 4.1.2.22
   D-Fructose 6-phosphate + phosphate → Acetyl phosphate + D-Erythrose 4-phosphate + H2O  (cytosol)
   Genes: 6666666.58910.peg.1950 [g205]

2. D-Fructose 1-phosphate D-glyceraldehyde-3-phosphate-lyase, EC 4.1.2.13
   D-Fructose 1-phosphate ⇌ Dihydroxyacetone phosphate + D-Glyceraldehyde  (cytosol)
   Genes: 6666666.58910.peg.644 [g206]

3. Alpha-galactosidase (EC 3.2.1.22)
   H2O + mannotriose (beta-1,4) ⇌ D-Galactose + Melibiose  (cytosol)
   Genes: 6666666.58910.peg.253 [g223] or 6666666.58910.peg.909 [g224] or 6666666.58910.peg.505 [g225] or 6666666.58910.peg.599 [g226] or 6666666.58910.peg.860 [g227]

4. D-sorbitol dehydrogenase (D-fructose producing), EC 1.1.1.14
   NAD+ + D-glucitol → D-Fructose + H+ + NADH  (cytosol)
   Genes: 6666666.58910.peg.315 [g425]